Fructose and mannose metabolism in Verrucomicrobia bacterium CIM:MAG 792 1 (metagenomic species pangenome msp_1182)
Subsystem of Gut microbiome atlas model msp_1182, a genome-scale metabolic model of Verrucomicrobia bacterium CIM:MAG 792 1 (metagenomic species pangenome msp_1182). It holds 11 reactions.
The model file names no subsystems; reactions are grouped by the subsystem or pathway that their identifiers have in BiGG, VMH, KEGG or MetaCyc, so a group may be only a fragment of its pathway.

reaction | equation | compartment | EC | gene rule | PMID
D-Glucitol:NAD+ 2-oxidoreductase | NAD + Sorbitol <-> NADH + H+ + D-Fructose | cytosol | 1.1.1.14, 1.1.1.15 | - | -
GTP:alpha-D-mannose-1-phosphate guanylyltransferase | GTP + D-Mannose1-phosphate <-> PPi + GDP-mannose | cytosol | 2.7.7.13 | - | -
GDPmannose 4,6-hydro-lyase | GDP-mannose -> H2O + GDP-4-dehydro-D-rhamnose | cytosol | 4.2.1.47 | - | -
GDP-L-fucose:NADP+ 4-oxidoreductase (3,5-epimerizing) | NADPH + H+ + GDP-4-dehydro-D-rhamnose -> NADP + GDP-L-fucose | cytosol | 1.1.1.271 | - | -
L-Fuculose-1-phosphate lactaldehyde-lyase | L-Fuculose1-phosphate <-> Glycerone-phosphate + L-Lactaldehyde | cytosol | 4.1.2.17 | - | -
L-Rhamnose ketol-isomerase | L-Rhamnose <-> L-Rhamnulose | cytosol | 5.3.1.14 | - | -
ATP:L-rhamnulose 1-phosphotransferase | ATP + L-Rhamnulose <-> ADP + L-Rhamnulose 1-phosphate | cytosol | 2.7.1.5 | - | -
D-Fructose 1-phosphate D-glyceraldehyde-3-phosphate-lyase | D-fructose-1-phosphate -> Glycerone-phosphate + D-Glyceraldehyde | cytosol | 4.1.2.13 | - | -
ATP:D-glyceraldehyde 3-phosphotransferase | ATP + D-Glyceraldehyde -> ADP + Glyceraldehyde3-phosphate | cytosol | 2.7.1.28 | - | -
L-Fucose ketol-isomerase | L-Fucose <-> L-Fuculose | cytosol | 5.3.1.25 | - | -
Protein-N(pai)-phosphohistidine:sugar N(pai)-phosphotransferase | H+ + D-Mannose + Protein N-pros-phosphohistidine -> D-mannose-6-phosphate + Protein histidine | cytosol | 2.7.1.69 | - | -